SRR9205809.asm1 (Gibbons-Lab/2021_microbiome_course_data): Amino acid metabolism: Valine, Leucine and Isoleucine biosynthesis
Organism: an organism or community that the file does not name
3 reactions and 2 genes.
The model file names no subsystems; reactions are grouped by the subsystem or pathway that their identifiers have in BiGG, VMH, KEGG or MetaCyc, so a group may be only a fragment of its pathway.

1. Acetolactate synthase (step 2)
   2-(alpha-Hydroxyethyl)thiamine diphosphate + Pyruvate => (S)-2-Acetolactate + Thiamine diphosphate  (cytosol)
   Genes: k141_24_32

2. Ketol-acid reductoisomerase
   (S)-2-Aceto-2-hydroxybutanoate => (R)-3-Hydroxy-3-methyl-2-oxopentanoate  (cytosol)
   Genes: k141_24_34

3. Ketol-acid reductoisomerase, (R)-2,3-Dihydroxy-3-methylpentanoate forming
   (R)-3-Hydroxy-3-methyl-2-oxopentanoate + H+ + NADPH => (R)-2,3-Dihydroxy-3-methylpentanoate + NADP+  (cytosol)
   Genes: k141_24_34